Path2Models BMID000000142662: genome-scale metabolic model of Corynebacterium pseudotuberculosis (strain I19)
Generated automatically from KEGG and MetaCyc with the SuBliMinaL Toolbox for the Path2Models project (PMID 24180668). The file also holds 761 placeholder transport steps without genes, one for each metabolite, which are not listed.

The model has 736 reactions, 1465 metabolites and 443 genes. Metabolites by compartment: intracellular 717, extracellular 715, biomass 33.
The model assigns no subsystems; reactions are grouped by the KEGG pathway of their KEGG reaction, so a group may be only a fragment of its pathway. Arrows are two-way because the pipeline did not curate directions.

Subsystems (reactions, genes):
- Purine metabolism: 71, 61
- Porphyrin and chlorophyll metabolism: 46, 32
- Fatty acid biosynthesis: 44, 5
- Pyrimidine metabolism: 41, 42
- Glycolysis / Gluconeogenesis: 35, 30
- Pyruvate metabolism: 30, 27
- Phenylalanine, tyrosine and tryptophan biosynthesis: 29, 22
- Glycine, serine and threonine metabolism: 27, 26
- Amino sugar and nucleotide sugar metabolism: 27, 26
- Alanine, aspartate and glutamate metabolism: 25, 21
- Valine, leucine and isoleucine biosynthesis: 24, 10
- Citrate cycle (TCA cycle): 23, 20
- Carbon fixation pathways in prokaryotes: 23, 35
- One carbon pool by folate: 22, 13
- Aminoacyl-tRNA biosynthesis: 22, 25
- Methane metabolism: 21, 25
- Arginine and proline metabolism: 21, 18
- Pentose phosphate pathway: 20, 17
- Starch and sucrose metabolism: 20, 18
- Folate biosynthesis: 19, 9
- Nitrogen metabolism: 18, 11
- Carbon fixation in photosynthetic organisms: 17, 15
- Pantothenate and CoA biosynthesis: 17, 12
- Terpenoid backbone biosynthesis: 17, 12
- Valine, leucine and isoleucine degradation: 16, 12
- Cysteine and methionine metabolism: 16, 15
- Reactions with no subsystem: 15, 21
- Galactose metabolism: 14, 11
- Glyoxylate and dicarboxylate metabolism: 14, 17
- Lysine biosynthesis: 14, 16
- Peptidoglycan biosynthesis: 14, 10
- Fructose and mannose metabolism: 13, 12
- Ubiquinone and other terpenoid-quinone biosynthesis: 12, 10
- Nicotinate and nicotinamide metabolism: 12, 7
- Riboflavin metabolism: 11, 6
- Histidine metabolism: 10, 12
- Glycerophospholipid metabolism: 10, 9
- Fatty acid degradation: 9, 4
- Propanoate metabolism: 9, 13
- Vitamin B6 metabolism: 9, 5
- Butanoate metabolism: 8, 12
- Glutathione metabolism: 7, 7
- Biosynthesis of unsaturated fatty acids: 7, 4
- Fatty acid elongation: 7, 4
- Tyrosine metabolism: 7, 7
- Glycerolipid metabolism: 7, 6
- Biotin metabolism: 7, 7
- D-Glutamine and D-glutamate metabolism: 6, 6
- Phenylalanine metabolism: 6, 5
- Selenocompound metabolism: 6, 4
- Streptomycin biosynthesis: 6, 7
- Inositol phosphate metabolism: 5, 3
- C5-Branched dibasic acid metabolism: 5, 5
- Taurine and hypotaurine metabolism: 4, 5
- Sulfur metabolism: 4, 3
- Thiamine metabolism: 4, 4
- Lipoic acid metabolism: 4, 2
- Pentose and glucuronate interconversions: 3, 3
- Cyanoamino acid metabolism: 3, 5
- Glucosinolate biosynthesis: 3, 2
- Butirosin and neomycin biosynthesis: 3, 3
- Ascorbate and aldarate metabolism: 2, 2
- Lysine degradation: 2, 2
- Tryptophan metabolism: 2, 2
- Aminobenzoate degradation: 2, 2
- Novobiocin biosynthesis: 2, 4
- Isoquinoline alkaloid biosynthesis: 2, 3
- Tropane, piperidine and pyridine alkaloid biosynthesis: 2, 3
- beta-Alanine metabolism: 2, 2
- Phosphonate and phosphinate metabolism: 2, 2
- D-Alanine metabolism: 2, 2
- Polyketide sugar unit biosynthesis: 2, 2
- Arachidonic acid metabolism: 2, 1
- Chloroalkane and chloroalkene degradation: 2, 1
- Naphthalene degradation: 2, 1
- Limonene and pinene degradation: 2, 1
- Retinol metabolism: 2, 1
- Benzoate degradation: 1, 1
- Biosynthesis of siderophore group nonribosomal peptides: 1, 1
- Atrazine degradation: 1, 3
- Caprolactam degradation: 1, 1
- Benzoxazinoid biosynthesis: 1, 1
- Biosynthesis of vancomycin group antibiotics: 1, 1
- Tetracycline biosynthesis: 1, 2
- Aflatoxin biosynthesis: 1, 2
- Biosynthesis of type II polyketide products: 1, 1
- Linoleic acid metabolism: 1, 1
- Zeatin biosynthesis: 1, 1
- Lipopolysaccharide biosynthesis: 1, 1
- N-Glycan biosynthesis: 1, 1
- Biosynthesis of ansamycins: 1, 1
- Geraniol degradation: 1, 1

Biomass reaction BIOMASS_REACTION: glycine + L-tyrosine zwitterion + L-aspartate(1-) + L-lysinium(1+) + L-threonine zwitterion + L-isoleucine zwitterion + L-leucine zwitterion + L-valine zwitterion + L-argininium(1+) + L-asparagine zwitterion + glutamate(1-) + L-glutamine zwitterion + L-proline + L-histidine zwitterion + L-alanine zwitterion + L-serine + L-cysteine zwitterion + L-methionine zwitterion + L-phenylalanine + L-tryptophan zwitterion + AMP + GMP(3-) + CMP + UMP(2-) + dAMP + dGMP(2-) + dCMP(2-) + dTMP + glycogen + ATP => ADP + phosphate + biomass